One subsystem of Path2Models BMID000000142739, a genome-scale metabolic model of Buchnera aphidicola subsp. Acyrthosiphon pisum (strain JF99): 1 reaction and 1 gene.
The model assigns no subsystems; reactions are grouped by the KEGG pathway of their KEGG reaction, so a group may be only a fragment of its pathway. Arrows are two-way because the pipeline did not curate directions.

1. delta2-isopentenyl-diphosphate:tRNA isopentenyltransferase, EC 2.5.1.75, 2.5.1.8
   Dimethylallyl diphosphate + polynucleotide <-> diphosphate(3-) + tRNA containing 6-isopentenyladenosine  (intracellular)
   Genes: CWS_02925
   KEGG R01122

Subsystem: Zeatin biosynthesis